SRR9219873.asm1 (Gibbons-Lab/2021_microbiome_course_data): Aromatic Compound degradation
Organism: an organism or community that the file does not name
8 reactions and 7 genes.
The model file names no subsystems; reactions are grouped by the subsystem or pathway that their identifiers have in BiGG, VMH, KEGG or MetaCyc, so a group may be only a fragment of its pathway.

1. Benzyl alcohol dehydrogenase (BZALDH), EC 1.1.1.1, 1.1.1.21, 1.1.1.90
   Benzyl alcohol + Nicotinamide adenine dinucleotide <=> Benzaldehyde + H+ + Nicotinamide adenine dinucleotide - reduced  (cytosol)
   Genes: k141_41_390

2. Benzaldehyde dehydrogenase (BZDH), EC 1.2.1.28, 1.2.1.29
   Benzaldehyde + H2O + Nicotinamide adenine dinucleotide <=> Benzoate + 2 H+ + Nicotinamide adenine dinucleotide - reduced  (cytosol)
   Genes: k141_46_507

3. Benzylsuccinate synthase (BZSS), EC 4.1.99.11
   Fumarate + Toluene <=> Benzylsuccinate  (cytosol)
   Genes: k141_45_65 and k141_73_85

4. Benzylsuccinate CoA-transferase (BZSCT), EC 2.8.3.15
   Benzylsuccinate + Succinyl-CoA <=> Benzylsuccinyl-CoA + Succinate  (cytosol)
   Genes: k141_116_107

5. Benzylsuccinyl-CoA dehydrogenase (BZSCD)
   Benzylsuccinyl-CoA + Flavin adenine dinucleotide oxidized <=> Flavin adenine dinucleotide reduced + E-Phenylitaconyl-CoA  (cytosol)

6. Phenylitaconyl-CoA hydratase (PICH), EC 4.2.1.-
   H2O + E-Phenylitaconyl-CoA <=> (Hydroxymethylphenyl)succinyl-CoA  (cytosol)
   Genes: k141_101_212

7. 2-[hydroxy(phenyl)methyl]-succinyl-CoA dehydrogenase (HMPSCD)
   (Hydroxymethylphenyl)succinyl-CoA + Nicotinamide adenine dinucleotide <=> H+ + Nicotinamide adenine dinucleotide - reduced + O-Succinylbenzoyl-CoA  (cytosol)
   Genes: k141_46_396

8. 4-hydroxybenzaldehyde dehydrogenase (VNDH_2), EC 1.2.1.28, 1.2.1.64
   4-Hydroxybenzaldehyde + H2O + Nicotinamide adenine dinucleotide <=> 4-Hydroxybenzoate + 2 H+ + Nicotinamide adenine dinucleotide - reduced  (cytosol)
   Genes: k141_46_507

Genes: k141_41_390, k141_46_507, k141_116_107, k141_45_65, k141_73_85, k141_46_396, k141_101_212